Model Exported from COBRA Toolbox (hongzhonglu/yeast_GEM_multi_omics_analysis): Pyrimidine metabolism
Organism: Saccharomyces cerevisiae S288C
51 reactions and 28 genes.

reaction | equation | compartment | EC | gene rule | PMID
r_0250: carbamoyl-phosphate synthase (glutamine-hydrolysing) | 2 ATP + bicarbonate + H2O + L-glutamine → 2 ADP + carbamoyl phosphate + 2 H+ + L-glutamate + phosphate | cytoplasm | - | URA2 and CPA2 and CPA1 | -
r_0214: aspartate carbamoyltransferase | carbamoyl phosphate + L-aspartate → H+ + N-carbamoyl-L-aspartate + phosphate | cytoplasm | - | URA2 | -
r_0349: dihydroorotase | (S)-dihydroorotate + H2O ⇌ H+ + N-carbamoyl-L-aspartate | cytoplasm | - | URA4 | -
r_0326: dCMP deaminase | dCMP + H+ + H2O ⇌ ammonium + dUMP | cytoplasm | - | DCD1 | -
r_1045: thymidylate synthase | 5,10-methylenetetrahydrofolate + dUMP → dihydrofolic acid + dTMP | cytoplasm | - | CDC21 | -
r_1079: uridylate kinase (dUMP) | ATP + dUMP → ADP + dUDP | cytoplasm | - | URA6 | -
r_0803: nucleoside diphosphate kinase | ATP + dUDP ⇌ ADP + dUTP | cytoplasm | - | YNK1 | -
r_0364: dUTP diphosphatase | dUTP + H2O → diphosphate + dUMP + H+ | cytoplasm | - | HAM1 or DUT1 | -
r_1618: 5'-nucleotidase (dUMP) | dUMP + H2O → 2'-deoxyuridine + phosphate | cytoplasm | - | - | -
r_1734: deoxyuridine kinase (ATP:deoxyuridine) | 2'-deoxyuridine + ATP → ADP + dUMP + H+ | cytoplasm | - | - | -
r_0453: dihydoorotic acid dehydrogenase | (S)-dihydroorotate + fumarate → orotate + succinate | cytoplasm | - | URA1 | -
r_0820: orotate phosphoribosyltransferase | diphosphate + orotidine 5'-(dihydrogen phosphate) ⇌ orotate + PRPP | cytoplasm | - | URA5 or URA10 | -
r_0791: nucleoside diphosphatase | H2O + UDP → H+ + phosphate + UMP | cytoplasm | - | GDA1 | -
r_0799: nucleoside diphosphate kinase | ATP + dTDP → ADP + dTTP | cytoplasm | - | YNK1 | -
r_0811: nucleoside-diphosphate kinase (ATP:UDP) | ATP + UDP → ADP + UTP | cytoplasm | - | YNK1 | -
r_0307: CTP synthase (NH3) | ammonium + ATP + UTP → ADP + CTP + 2 H+ + phosphate | cytoplasm | - | URA7 or URA8 | -
r_0971: ribonucleoside-triphosphate reductase (CTP) | CTP + H+ + TRX1 → dCTP + H2O + TRX1 disulphide | cytoplasm | - | TRX2 | -
r_0327: dCTP deaminase | dCTP + H+ + H2O → ammonium + dUTP | cytoplasm | - | DCD1 | -
r_0973: ribonucleoside-triphosphate reductase (UTP) | H+ + UTP + TRX1 → dUTP + H2O + TRX1 disulphide | cytoplasm | - | TRX2 | -
r_0821: orotidine-5'-phosphate decarboxylase | H+ + orotidine 5'-(dihydrogen phosphate) → CO2 + UMP | cytoplasm | - | URA3 | -
r_1072: UMP kinase | ATP + UMP → ADP + UDP | cytoplasm | - | URA6 | -
r_0977: ribonucleotide reductase | CDP + H+ + TRX1 → dCDP + H2O + TRX1 disulphide | cytoplasm | - | RNR1 or RNR4 or RNR3 or RNR2 | -
r_1073: UMP kinase | ATP + UMP → ADP + UDP | cytoplasm | - | URA6 | -
r_1080: uridylate kinase (dUMP) | ATP + dUMP → ADP + dUDP | cytoplasm | - | URA6 | -
r_1690: CMP nucleosidase | CMP + H2O → cytosine + ribose-5-phosphate | cytoplasm | - | - | -
r_0318: cytosine deaminase | cytosine + H+ + H2O → ammonium + uracil | cytoplasm | - | FCY1 | -
r_1095: yUMP synthetase | ribose-5-phosphate + uracil ⇌ H2O + pseudouridine 5'-phosphate | cytoplasm | - | DEG1 or PUS2 or PUS4 or PUS1 | -
r_2031: pyrimidine-nucleoside phosphorylase (uracil) | phosphate + uridine ⇌ alpha-D-ribose 1-phosphate(2-) + uracil | cytoplasm | - | - | -
r_1703: cytidylate kinase (CMP) | ATP + CMP → ADP + CDP | cytoplasm | - | URA6 | -
r_0795: nucleoside diphosphate kinase | ATP + CDP → ADP + CTP | cytoplasm | - | YNK1 | -
r_0976: ribonucleotide reductase | CDP + H+ + TRX1 → dCDP + H2O + TRX1 disulphide | cytoplasm | - | RNR1 or RNR4 or RNR3 or RNR2 | -
r_0797: nucleoside diphosphate kinase | ATP + dCDP → ADP + dCTP | cytoplasm | - | YNK1 | -
r_1704: cytidylate kinase (dCMP) | ATP + dCMP ⇌ ADP + dCDP | cytoplasm | - | URA6 | -
r_4357: alkaline phosphatase | H2O + uridine 2'-phosphate → phosphate + uridine | cytoplasm | - | - | -
r_4045: uridine hydrolase | H2O + uridine → D-ribose + uracil | cytoplasm | - | URH1 | -
r_4359: Uridine 3'-monophosphate phosphohydrolase | H2O + 3'-UMP → phosphate + uridine | cytoplasm | - | - | -
r_4370: alkaline phosphatase | H2O + cytidine 2'-phosphate → cytidine + phosphate | cytoplasm | - | - | -
r_4756: cytidine nucleosidase | cytidine + H2O → cytosine + D-ribose | cytoplasm | - | URH1 | -
r_4413: deoxynucleotide 3'-phosphatase | H2O + thymidine 3'-monophosphate → phosphate + thymidine | cytoplasm | - | - | -
r_2074: thymidine kinase (ATP:thymidine) | ATP + thymidine → ADP + dTMP + H+ | cytoplasm | - | - | -
r_4436: nucleotide-specific phosphatase (thymidine 5'-monophosphate) | H2O + thymidine 5'-monophosphate → phosphate + thymidine | cytoplasm | - | - | -
r_4764: 5-methylcytosine deaminase | H+ + H2O + 5-methylcytosine → ammonium + thymine | cytoplasm | - | FCY1 | -
r_4770: nucleoside diphosphate kinase | ATP + CDP → ADP + CTP | cytoplasm | - | YNK1 | -
r_4771: nucleoside diphosphate kinase | ATP + dADP → ADP + dATP | cytoplasm | - | YNK1 | -
r_4772: nucleoside diphosphate kinase | ATP + dCDP → ADP + dCTP | cytoplasm | - | YNK1 | -
r_4773: nucleoside diphosphate kinase | ATP + dGDP → ADP + dGTP | cytoplasm | - | YNK1 | -
r_4774: nucleoside diphosphate kinase | ATP + dTDP → ADP + dTTP | cytoplasm | - | YNK1 | -
r_4775: nucleoside diphosphate kinase | ATP + GDP → ADP + GTP | cytoplasm | - | YNK1 | -
r_4776: nucleoside diphosphate kinase | ATP + IDP → ADP + ITP | cytoplasm | - | YNK1 | -
r_4777: nucleoside diphosphate kinase | ATP + dIDP ⇌ ADP + dITP | cytoplasm | - | YNK1 | -
r_4778: nucleoside diphosphate kinase | ATP + dUDP ⇌ ADP + dUTP | cytoplasm | - | YNK1 | -

Genes: URA2, CPA2, CPA1, URA7, URA8, FCY1, DCD1, URA4, HAM1, DUT1, URA1, GDA1, YNK1, URA5, URA10, URA3, TRX2, RNR1, RNR4, RNR3, RNR2, CDC21, URA6, DEG1, PUS2, PUS4, PUS1, URH1